One subsystem of 2702.154 (emmamglass/bacterialvaginosis_interactions), a genome-scale metabolic model of Gardnerella vaginalis: 15 reactions and 19 genes.
The model file names no subsystems; reactions are grouped by the subsystem or pathway that their identifiers have in BiGG, VMH, KEGG or MetaCyc, so a group may be only a fragment of its pathway.
Gene identifiers with a prefix, such as gvg:HMPREF0421_20349, appear to be sequence matches in KEGG and can belong to other species.

1. 5'-methylthioadenosine nucleosidase, EC 3.2.2.16, 3.2.2.9
   5-Methylthioadenosine + H2O ⇌ 5-Methylthio-D-ribose + Adenine  (cytosol)
   Genes: gvg:HMPREF0421_20349 or gvg:HMPREF0421_20379

2. S-Adenosyl-L-homocysteine homocysteinylribohydrolase, EC 3.2.2.9
   H2O + S-Adenosyl-homocysteine ⇌ S-Ribosylhomocysteine + Adenine  (cytosol)
   Genes: gvg:HMPREF0421_20349 or gvg:HMPREF0421_20379

3. S-(5-deoxy-D-ribos-5-yl)-L-homocysteine homocysteine-lyase[(4S)-4,5-dihydroxypentan-2,3-dione-forming], EC 4.4.1.21
   S-Ribosylhomocysteine → N-(3-Oxododecanoyl)homoserine lactone + Homocysteine  (cytosol)
   Genes: gvg:HMPREF0421_20913

4. 5-Methyltetrahydropteroyltriglutamate---Homocysteine S-Methyltransferase, EC 2.1.1.14
   Homocysteine + 5-Methyltetrahydropteroyltri-L-glutamate → Tetrahydropteroyltri-L-glutamate + L-Methionine  (cytosol)
   Genes: gvh:HMPREF9231_0819

5. Methionine Adenosyltransferase, EC 2.5.1.6
   H2O + ATP + L-Methionine → Phosphate + PPi + S-Adenosyl-L-methionine + H+  (cytosol)
   Genes: gvh:HMPREF9231_0802

6. DNA (cytosine-5-)-methyltransferase, EC 2.1.1.37
   S-Adenosyl-L-methionine + DNA cytosine ⇌ S-Adenosyl-homocysteine + DNA 5-methylcytosine + H+  (cytosol)
   Genes: ank:AnaeK_3948 or mani:DP067_03585 or blau:DQQ01_14690 or rto:RTO_14860

7. ADENOSYLHOMOCYSTEINASE-RXN, EC 3.3.1.1
   H2O + S-Adenosyl-homocysteine ⇌ Homocysteine + Adenosine  (cytosol)
   Genes: gvg:HMPREF0421_20382

8. 5-Methyltetrahydrofolate:L-homocysteine S-methyltransferase, EC 2.1.1.13
   Homocysteine + 5-Methyltetrahydrofolate ⇌ L-Methionine + Tetrahydrofolate  (cytosol)
   Genes: daa:AKL17_2636

9. L-Serine hydro-lyase (deaminating), EC 4.3.1.17
   L-Serine ⇌ Dehydroalanine + H2O  (cytosol)
   Genes: gvg:HMPREF0421_20456

10. Serine Acetyltransferase, EC 2.3.1.30
   Acetyl-CoA + L-Serine ⇌ CoA + O-Acetyl-L-serine  (cytosol)
   Genes: gvh:HMPREF9231_0552 or mpl:Mpal_1220

11. Cysteine Synthase, EC 2.5.1.47, 2.5.1.65
   H2S + O-Acetyl-L-serine → Acetate + L-Cysteine  (cytosol)
   Genes: pfla:Pflav_073950 or gvh:HMPREF9231_0553

12. CGT, EC 2.6.1.1, 2.6.1.3
   Mercaptopyruvate + L-Glutamate ⇌ 2-Oxoglutarate + L-Cysteine  (cytosol)
   Genes: gvh:HMPREF9231_1230

13. L-Cysteate:2-oxoglutarate aminotransferase, EC 2.6.1.1
   L-Cysteate + 2-Oxoglutarate ⇌ 3-Sulfopyruvate + L-Glutamate  (cytosol)
   Genes: gvh:HMPREF9231_1230

14. 3-Sulfino-L-Alanine:2-Oxoglutarate Aminotransferase, EC 2.6.1.1
   3-Sulfinoalanine + 2-Oxoglutarate ⇌ 3-Sulfinopyruvate + L-Glutamate  (cytosol)
   Genes: gvh:HMPREF9231_1230

15. 3-Mercaptolactate:NAD+ oxidoreductase, EC 1.1.1.27
   3-Mercaptolactate + NAD ⇌ NADH + H+ + Mercaptopyruvate  (cytosol)
   Genes: gvh:HMPREF9231_0845 or gvg:HMPREF0421_20527

Genes: ank:AnaeK_3948, mani:DP067_03585, blau:DQQ01_14690, rto:RTO_14860, gvh:HMPREF9231_0802, gvh:HMPREF9231_0819, gvg:HMPREF0421_20349, gvg:HMPREF0421_20379, gvg:HMPREF0421_20456, pfla:Pflav_073950, gvh:HMPREF9231_0553, daa:AKL17_2636, gvg:HMPREF0421_20913, gvh:HMPREF9231_1230, gvh:HMPREF9231_0552, mpl:Mpal_1220, gvh:HMPREF9231_0845, gvg:HMPREF0421_20527, gvg:HMPREF0421_20382

Subsystem: Cysteine and methionine metabolism